reduced_model_S5 (LewisLabUCSD/iCHO3K): SELENOAMINO ACID METABOLISM
Organism: an organism or community that the file does not name
4 reactions and 3 genes.

- ferrocytochrome c [mitochondrion] + selenocysteine [cytosol] <-> l-alanine [cytosol] + ferricytochrome c [mitochondrion] + selenide [cytosol]. GapFill-R03599, no gene assigned.
- atp c10h12n5o13p3 + h2o + selenide <-> amp c10h12n5o7p + phosphate + selenophosphate in the cytosol. GapFill-R03595, encoded by Sephs2 or Sephs1.
- atp c10h12n5o13p3 + h2o + selenide -> amp c10h12n5o7p + 2 H+ + phosphate + selenophosphate in the cytosol. Selenophosphate synthase (EC 2.7.9.3), encoded by Sephs2 or Sephs1.
- pyridoxine 5'-phosphate + selenocysteine -> H+ + l-alanine + pyridoxal 5'-phosphate + selenide in the cytosol. selenocysteine lyase, encoded by Scly.